A KEGG organism pathway
Organism: Neisseria meningitidis NZ-05/33 (serogroup B) (Prokaryotes > Bacteria > Betaproteobacteria > Neisseria)
The steps and any description are KEGG's general ones. This genome's genes are matched to them by orthology.

Genes
- NMBNZ0533_2034: 5-formyltetrahydrofolate cyclo-ligase [K01934; EC 6.3.3.2]
- folA (NMBNZ0533_1936): dihydrofolate reductase [K00287; EC 1.5.1.3]
- glyA (NMBNZ0533_1080): serine hydroxymethyltransferase [K00600; EC 2.1.2.1]
- thyA (NMBNZ0533_1684): thymidylate synthase [K00560; EC 2.1.1.45]

This pathway is Folate transport and metabolism - Neisseria meningitidis NZ-05/33 (serogroup B).
KEGG pathway nmz04981
Class: Organismal Systems > Digestive system
